One subsystem of Pseudomonas_aeruginosa_M74707_SEED_model (liaochen1988/Source_code_for_Pseudomonas_Metabolomics_Paper), a genome-scale metabolic model of Pseudomonas aeruginosa: 10 reactions and 9 genes.
The model file names no subsystems; reactions are grouped by the subsystem or pathway that their identifiers have in BiGG, VMH, KEGG or MetaCyc, so a group may be only a fragment of its pathway.

1. 5-Hydroxykynurenamine decarboxy-lyase, EC 4.1.1.28
   CO2 + 5-Hydroxykynurenamine <-> H+ + 5-Hydroxykynurenine  (cytosol_0)
   Genes: fig|287.6625.peg.1405

2. 3-Hydroxy-L-kynurenine hydrolase, EC 3.7.1.3
   H2O + 3-Hydroxy-L-kynurenine -> L-Alanine + H+ + 3-Hydroxyanthranilate  (cytosol_0)
   Genes: fig|287.6625.peg.3054

3. L-Tryptophan decarboxy-lyase, EC 4.1.1.105, 4.1.1.28
   L-Tryptophan + H+ -> CO2 + Tryptamine  (cytosol_0)
   Genes: fig|287.6625.peg.1405

4. rxn03366, EC 1.2.1.-
   H2O + NADP + 5-(2'-Formylethyl)-4,6-dihydroxypicolinate <-> NADPH + 2 H+ + 5-(2'-Carboxyethyl)-4,6-dihydroxypicolinate  (cytosol_0)
   Genes: fig|287.6625.peg.1982

5. rxn03365, EC 1.2.1.-
   H2O + NAD + 5-(2'-Formylethyl)-4,6-dihydroxypicolinate <-> NADH + 2 H+ + 5-(2'-Carboxyethyl)-4,6-dihydroxypicolinate  (cytosol_0)
   Genes: fig|287.6625.peg.1982

6. 2 oxoadipate dehydrogenase complex, EC 1.2.4.2, 1.8.1.4, 2.3.1.61
   NAD + CoA + H+ + 2-Oxoadipate <-> NADH + CO2 + Glutaryl-CoA  (cytosol_0)
   Genes: fig|287.6625.peg.5821

7. 5-Hydroxy-L-tryptophan decarboxy-lyase, EC 4.1.1.28
   H+ + 5-Hydroxy-L-tryptophan <-> CO2 + Serotonin  (cytosol_0)
   Genes: fig|287.6625.peg.1405

8. Indole-3-acetamide amidohydrolase, EC 3.5.1.4
   H2O + Indole-3-acetamide -> NH3 + Indoleacetate  (cytosol_0)
   Genes: fig|287.6625.peg.1274 or fig|287.6625.peg.1494 or fig|287.6625.peg.1719

9. L-tryptophan:oxygen 2,3-oxidoreductase (decyclizing), EC 1.13.11.11, 1.13.11.52
   O2 + L-Tryptophan -> N-Formylkynurenine  (cytosol_0)
   Genes: fig|287.6625.peg.2681 or fig|287.6625.peg.2681

10. N-Formyl-L-kynurenine amidohydrolase, EC 3.5.1.9
   H2O + N-Formylkynurenine <-> Formate + H+ + L-Kynurenine  (cytosol_0)
   Genes: fig|287.6625.peg.3053

Genes: fig|287.6625.peg.1405, fig|287.6625.peg.3054, fig|287.6625.peg.1982, fig|287.6625.peg.5821, fig|287.6625.peg.3053, fig|287.6625.peg.1274, fig|287.6625.peg.1494, fig|287.6625.peg.1719, fig|287.6625.peg.2681

Subsystem: Tryptophan metabolism